AGORA2 Escherichia coli KTE163: Inositol phosphate metabolism
Organism: Escherichia coli KTE163
9 reactions and 9 genes.

reaction | equation | compartment | EC | gene rule | PMID
HMR_6549: 1-Phosphatidyl-1D-Myo-Inositol-3, 4-Bisphosphate 4-Phosphohydrolase | H2O + 1-phosphatidyl-1D-myo-inositol 3,4-bisphosphate(5-) → 1-phosphatidyl-1D-myo-inositol 3-phosphate(3-) + phosphate | cytosol | 3.1.3.66 | WKG_RS01035 | -
MI145PK: Inositol-1, 4, 5-Trisphosphate 3-Kinase | ATP + 1D-myo-inositol 1,4,5-trisphosphate(6-) → ADP + H+ + 1D-myo-inositol 1,3,4,5-tetrakisphosphate(8-) | cytosol | - | WKG_RS18275 or WP_000570540.1 | -
MI1PP: Myo-Inositol 1-Phosphatase | H2O + 1D-myo-inositol 1-phosphate(2-) → myo-inositol + phosphate | cytosol | 3.1.3.25 | WKG_RS09530 | -
MI34PP: Inositol-3, 4-Bisphosphate 4-Phosphatase | H2O + 1D-myo-Inositol 3,4-bisphosphate → 1D-myo-inositol 3-phosphate(2-) + phosphate | cytosol | 3.1.3.66 | WKG_RS01035 | -
MI3PP: Myo-Inositol 3-Phosphatase | H2O + 1D-myo-inositol 3-phosphate(2-) → myo-inositol + phosphate | cytosol | 3.1.3.25 | WKG_RS09530 | -
MI4PP: Myo-Inositol 4-Phosphatase | H2O + 1D-myo-inositol 4-phosphate(2-) → myo-inositol + phosphate | cytosol | 3.1.3.25 | WKG_RS09530 | -
MINOHPPH: myo-Inositol-hexakisphosphate 6-phosphohydrolase | H2O + myo-inositol hexakisphosphate(12-) ⇌ myo-inositol 1,3,4,5,6-pentakisphosphate(10-) + phosphate | cytosol | - | WKG_RS23075 or WP_001132956.1 | -
PITPPH: Phosphatidylinositol-3,4,5-trisphosphate 3-phosphohydrolase | H2O + 1-phosphatidyl-1D-myo-inositol 3,4,5-trisphosphate(7-) ⇌ phosphatidylinositol 4,5-bisphosphate + phosphate | cytosol | - | WP_000491504.1 | -
PMIPPT: ATP:1-phosphatidyl-1D-myo-inositol-4-phosphate 5-phosphotransferase | ATP + 1-phosphatidyl-1D-myo-inositol 4-phosphate(3-) ⇌ ADP + H+ + phosphatidylinositol 4,5-bisphosphate | cytosol | - | WP_000193393.1 or WP_000818618.1 | -